Carbon metabolism - Methanococcus voltae
KEGG pathway mvo01200
Organism: Methanococcus voltae (Prokaryotes > Archaea > Methanobacteriota > Methanococcus)
Genes are placed on KEGG's reference pathway by orthology. The organism may not use every step.
Class: Pathway map

Carbon metabolism is the most basic aspect of life. This map presents an overall view of central carbon metabolism, where the number of carbons is shown for each compound denoted by a circle, excluding a cofactor (CoA, CoM, THF, or THMPT) that is replaced by an asterisk. The map contains carbon utilization pathways of glycolysis (map00010), pentose phosphate pathway (map00030), and citrate cycle (map00020), and six known carbon fixation pathways (map00710 and map00720) as well as some pathways of methane metabolism (map00680). The six carbon fixation pathways are: (1) reductive pentose phosphate cycle (Calvin cycle) in plants and cyanobacteria that perform oxygenic photosynthesis, (2) reductive citrate cycle in photosynthetic green sulfur bacteria and some chemolithoautotrophs, (3) 3-hydroxypropionate bi-cycle in photosynthetic green nonsulfur bacteria, two variants of 4-hydroxybutyrate pathways in Crenarchaeota called (4) hydroxypropionate-hydroxybutyrate cycle and (5) dicarboxylate-hydroxybutyrate cycle, and (6) reductive acetyl-CoA pathway in methanogenic bacteria.

Methanogenesis, CO2 => methane (module M00567, complete in this genome):
Step 1: CO2 <=> Formylmethanofuran. Formylmethanofuran + 2 Oxidized ferredoxin + H2O <=> Methanofuran + 2 Reduced ferredoxin + CO2 + 2 H+ (R03015, EC 1.2.7.12). Catalysed by formylmethanofuran dehydrogenase subunit A: Mvol_0741, Mvol_0874; formylmethanofuran dehydrogenase subunit B: Mvol_0743, Mvol_1269; formylmethanofuran dehydrogenase subunit C: Mvol_0742, Mvol_0873; formylmethanofuran dehydrogenase subunit D: Mvol_0875; 4Fe-4S ferredoxin: Mvol_0878; 4Fe-4S ferredoxin: Mvol_0877; 4Fe-4S ferredoxin: Mvol_0876; formylmethanofuran dehydrogenase subunit E: Mvol_0726, Mvol_0740.
Step 2: Formylmethanofuran => 5-Formyl-5,6,7,8-tetrahydromethanopterin. Formylmethanofuran + 5,6,7,8-Tetrahydromethanopterin <=> Methanofuran + 5-Formyl-5,6,7,8-tetrahydromethanopterin (R03390, EC 2.3.1.101). Catalysed by formylmethanofuran--tetrahydromethanopterin N-formyltransferase: Mvol_1497.
Step 3: 5-Formyl-5,6,7,8-tetrahydromethanopterin <=> 5,10-Methenyltetrahydromethanopterin. 5,10-Methenyltetrahydromethanopterin + H2O <=> 5-Formyl-5,6,7,8-tetrahydromethanopterin + H+ (R03464, EC 3.5.4.27). Catalysed by methenyltetrahydromethanopterin cyclohydrolase: Mvol_0378.
Step 4: 5,10-Methenyltetrahydromethanopterin => 5,10-Methylenetetrahydromethanopterin. 5,10-Methylenetetrahydromethanopterin + Coenzyme F420 + H+ <=> 5,10-Methenyltetrahydromethanopterin + Reduced coenzyme F420 (R04456, EC 1.5.98.1). Catalysed by methylenetetrahydromethanopterin dehydrogenase: Mvol_1675. Alternatively: 5,10-Methenyltetrahydromethanopterin + Hydrogen <=> 5,10-Methylenetetrahydromethanopterin + H+ (R04455, EC 1.12.98.2). Catalysed by 5,10-methenyltetrahydromethanopterin hydrogenase: Mvol_1349.
Step 5: 5,10-Methylenetetrahydromethanopterin => 5-Methyl-5,6,7,8-tetrahydromethanopterin. 5,10-Methylenetetrahydromethanopterin + Reduced coenzyme F420 <=> 5-Methyl-5,6,7,8-tetrahydromethanopterin + Coenzyme F420 (R04464, EC 1.5.98.2). Catalysed by 5,10-methylenetetrahydromethanopterin reductase: Mvol_1374.
Step 6: 5-Methyl-5,6,7,8-tetrahydromethanopterin + Coenzyme M => 2-(Methylthio)ethanesulfonate. 5-Methyl-5,6,7,8-tetrahydromethanopterin + Coenzyme M + 2 Sodium cation(side 1) <=> 5,6,7,8-Tetrahydromethanopterin + 2-(Methylthio)ethanesulfonate + 2 Sodium cation(side 2) (R04347, EC 7.2.1.4). Catalysed by tetrahydromethanopterin S-methyltransferase subunit A: Mvol_1133, Mvol_1134; tetrahydromethanopterin S-methyltransferase subunit B: Mvol_1132; tetrahydromethanopterin S-methyltransferase subunit C: Mvol_1131; tetrahydromethanopterin S-methyltransferase subunit D: Mvol_1130; tetrahydromethanopterin S-methyltransferase subunit E: Mvol_1129; tetrahydromethanopterin S-methyltransferase subunit G: Mvol_1135; tetrahydromethanopterin S-methyltransferase subunit H: Mvol_1136.
Step 7: 2-(Methylthio)ethanesulfonate + Coenzyme B => Methane + Coenzyme M 7-mercaptoheptanoylthreonine-phosphate heterodisulfide. Coenzyme B + 2-(Methylthio)ethanesulfonate <=> Coenzyme M 7-mercaptoheptanoylthreonine-phosphate heterodisulfide + Methane (R04541, EC 2.8.4.1). Catalysed by methyl-coenzyme M reductase alpha subunit: Mvol_1128; methyl-coenzyme M reductase beta subunit: Mvol_1124; methyl-coenzyme M reductase gamma subunit: Mvol_1127.
Step 8: Coenzyme M 7-mercaptoheptanoylthreonine-phosphate heterodisulfide => Coenzyme B + Coenzyme M. Coenzyme B + Coenzyme M + 2 Oxidized ferredoxin <=> Coenzyme M 7-mercaptoheptanoylthreonine-phosphate heterodisulfide + 2 Reduced ferredoxin + 2 H+ (R11931, EC 1.8.7.3). Catalysed by heterodisulfide reductase subunit A2: Mvol_0582, Mvol_1263; heterodisulfide reductase subunit B2: Mvol_0794, Mvol_0808; heterodisulfide reductase subunit C2: Mvol_0795, Mvol_0807. Alternatively: Coenzyme B + Coenzyme M + 2 Coenzyme F420 + 2 Reduced ferredoxin + 2 H+ <=> Coenzyme M 7-mercaptoheptanoylthreonine-phosphate heterodisulfide + 2 Reduced coenzyme F420 + 2 Oxidized ferredoxin (R11928, EC 1.8.98.4). Catalysed by heterodisulfide reductase subunit A2: Mvol_0582, Mvol_1263; heterodisulfide reductase subunit B2: Mvol_0794, Mvol_0808; heterodisulfide reductase subunit C2: Mvol_0795, Mvol_0807. Alternatively: Coenzyme B + Coenzyme M + 2 Reduced ferredoxin + 2 H+ <=> Coenzyme M 7-mercaptoheptanoylthreonine-phosphate heterodisulfide + 2 Oxidized ferredoxin + 2 Hydrogen (R11943, EC 1.8.98.5). Catalysed by heterodisulfide reductase subunit A2: Mvol_0582, Mvol_1263; heterodisulfide reductase subunit B2: Mvol_0794, Mvol_0808; heterodisulfide reductase subunit C2: Mvol_0795, Mvol_0807; F420-non-reducing hydrogenase large subunit: Mvol_0584, Mvol_1266; F420-non-reducing hydrogenase iron-sulfur subunit: Mvol_0586, Mvol_1264; F420-non-reducing hydrogenase small subunit: Mvol_0585, Mvol_1265. Alternatively: Coenzyme B + Coenzyme M + 2 Reduced ferredoxin + 2 CO2 + 2 H+ <=> Coenzyme M 7-mercaptoheptanoylthreonine-phosphate heterodisulfide + 2 Oxidized ferredoxin + 2 Formate (R11944, EC 1.8.98.6). Catalysed by formate dehydrogenase (coenzyme F420) beta subunit: Mvol_0702, Mvol_0818; heterodisulfide reductase subunit A2: Mvol_0582, Mvol_1263; heterodisulfide reductase subunit B2: Mvol_0794, Mvol_0808; heterodisulfide reductase subunit C2: Mvol_0795, Mvol_0807; F420-non-reducing hydrogenase iron-sulfur subunit: Mvol_0586, Mvol_1264; formate dehydrogenase (coenzyme F420) alpha subunit: Mvol_0703, Mvol_0819.

Incomplete reductive citrate cycle, acetyl-CoA => oxoglutarate (module M00620, complete in this genome):
Step 1: Acetyl-CoA <=> Pyruvate. 2 Reduced ferredoxin + Acetyl-CoA + CO2 + 2 H+ <=> 2 Oxidized ferredoxin + Pyruvate + CoA (R01196, EC 1.2.7.1, 1.2.7.11). Catalysed by pyruvate ferredoxin oxidoreductase alpha subunit: Mvol_1075; pyruvate ferredoxin oxidoreductase beta subunit: Mvol_1074; pyruvate ferredoxin oxidoreductase delta subunit: Mvol_1076; pyruvate ferredoxin oxidoreductase gamma subunit: Mvol_1077; 2-oxoglutarate/2-oxoacid ferredoxin oxidoreductase subunit alpha: Mvol_1404; 2-oxoglutarate/2-oxoacid ferredoxin oxidoreductase subunit beta: Mvol_0058, Mvol_0118.
Step 2: Pyruvate => Oxaloacetate. ATP + Pyruvate + HCO3- <=> ADP + Orthophosphate + Oxaloacetate (R00344, EC 6.4.1.1). Catalysed by pyruvate carboxylase subunit A: Mvol_1721; pyruvate carboxylase subunit B: Mvol_1722.
Step 3: Oxaloacetate <=> (S)-Malate. (S)-Malate + NAD+ <=> Oxaloacetate + NADH + H+ (R00342, EC 1.1.1.37). Catalysed by malate dehydrogenase: Mvol_0901.
Step 4: (S)-Malate <=> Fumarate. (S)-Malate <=> Fumarate + H2O (R01082, EC 4.2.1.2). Catalysed by fumarate hydratase subunit alpha: Mvol_1346; fumarate hydratase subunit beta: Mvol_1120.
Step 5: Fumarate <=> Succinate. Fumarate + Coenzyme M + Coenzyme B <=> Succinate + Coenzyme M 7-mercaptoheptanoylthreonine-phosphate heterodisulfide (R10660, EC 1.3.4.1). Catalysed by fumarate reductase (CoM/CoB) subunit A: Mvol_0038, Mvol_0098; fumarate reductase (CoM/CoB) subunit B: Mvol_0369.
Step 6: Succinate <=> Succinyl-CoA. ATP + Succinate + CoA <=> ADP + Orthophosphate + Succinyl-CoA (R00405, EC 6.2.1.5). Catalysed by succinyl-CoA synthetase alpha subunit: Mvol_0421; succinyl-CoA synthetase beta subunit: Mvol_0930.
Step 7: Succinyl-CoA <=> 2-Oxoglutarate. 2 Reduced ferredoxin + Succinyl-CoA + CO2 + 2 H+ <=> 2 Oxidized ferredoxin + 2-Oxoglutarate + CoA (R01197, EC 1.2.7.11, 1.2.7.3). Catalysed by 2-oxoglutarate/2-oxoacid ferredoxin oxidoreductase subunit alpha: Mvol_1404; 2-oxoglutarate/2-oxoacid ferredoxin oxidoreductase subunit beta: Mvol_0058, Mvol_0118; 2-oxoglutarate ferredoxin oxidoreductase subunit delta: Mvol_1273; 2-oxoglutarate ferredoxin oxidoreductase subunit gamma: Mvol_0057, Mvol_0117.

Pentose phosphate pathway, non-oxidative phase, fructose-6P => ribose-5P (module M00007, complete in this genome):
Step 1: D-Fructose 6-phosphate + D-Glyceraldehyde 3-phosphate <=> D-Erythrose 4-phosphate + D-Xylulose 5-phosphate (R01067, EC 2.2.1.1). Catalysed by transketolase: Mvol_0207, Mvol_0209.
Step 2: D-Erythrose 4-phosphate + D-Fructose 6-phosphate <=> Sedoheptulose 7-phosphate + D-Glyceraldehyde 3-phosphate. Sedoheptulose 7-phosphate + D-Glyceraldehyde 3-phosphate <=> D-Erythrose 4-phosphate + D-Fructose 6-phosphate (R08575, EC 2.2.1.2). Catalysed by transaldolase: Mvol_0133.
Step 3: Sedoheptulose 7-phosphate + D-Glyceraldehyde 3-phosphate <=> D-Ribose 5-phosphate + D-Xylulose 5-phosphate (R01641, EC 2.2.1.1). Catalysed by transketolase: Mvol_0207, Mvol_0209.
Step 4: D-Xylulose 5-phosphate <=> D-Ribulose 5-phosphate. D-Ribulose 5-phosphate <=> D-Xylulose 5-phosphate (R01529, EC 5.1.3.1). Catalysed by ribulose-phosphate 3-epimerase: Mvol_0208.
Step 5: D-Ribulose 5-phosphate <=> D-Ribose 5-phosphate. D-Ribose 5-phosphate <=> D-Ribulose 5-phosphate (R01056, EC 5.3.1.6). Catalysed by ribose 5-phosphate isomerase A: Mvol_0380.

Glycolysis (Embden-Meyerhof pathway), glucose => pyruvate (module M00001, partly present):
Step 1: alpha-D-Glucose => alpha-D-Glucose 6-phosphate. alpha-D-Glucose + ADP <=> alpha-D-Glucose 6-phosphate + AMP (R09085, EC 2.7.1.147). Catalysed by ADP-dependent phosphofructokinase/glucokinase: Mvol_0050, Mvol_0110.
Step 2: alpha-D-Glucose 6-phosphate <=> D-Fructose 6-phosphate (R13199, EC 5.3.1.9). Catalysed by glucose-6-phosphate isomerase: Mvol_0051, Mvol_0111.
Step 3: D-Fructose 6-phosphate => D-Fructose 1,6-bisphosphate. ADP + D-Fructose 6-phosphate <=> AMP + D-Fructose 1,6-bisphosphate (R05805, EC 2.7.1.146). Catalysed by ADP-dependent phosphofructokinase/glucokinase: Mvol_0050, Mvol_0110.
Step 4: D-Fructose 1,6-bisphosphate <=> Glycerone phosphate + D-Glyceraldehyde 3-phosphate (R01068, EC 4.1.2.13). Catalysed by fructose 1,6-bisphosphate aldolase/phosphatase: Mvol_1197; fructose-bisphosphate aldolase / 6-deoxy-5-ketofructose 1-phosphate synthase: Mvol_1341; fructose-bisphosphate aldolase / 2-amino-3,7-dideoxy-D-threo-hept-6-ulosonate synthase: Mvol_0365.
Step 5: Glycerone phosphate <=> D-Glyceraldehyde 3-phosphate. D-Glyceraldehyde 3-phosphate <=> Glycerone phosphate (R01015, EC 5.3.1.1). Catalysed by triosephosphate isomerase (TIM): Mvol_0366.
Step 6: D-Glyceraldehyde 3-phosphate <=> 3-Phospho-D-glyceroyl phosphate. D-Glyceraldehyde 3-phosphate + Orthophosphate + NAD+ <=> 3-Phospho-D-glyceroyl phosphate + NADH + H+ (R01061, EC 1.2.1.59). Catalysed by glyceraldehyde-3-phosphate dehydrogenase (NAD(P)+) (phosphorylating): Mvol_1211. Alternatively: D-Glyceraldehyde 3-phosphate + Orthophosphate + NADP+ <=> 3-Phospho-D-glyceroyl phosphate + NADPH + H+ (R01063, EC 1.2.1.59). Catalysed by glyceraldehyde-3-phosphate dehydrogenase (NAD(P)+) (phosphorylating): Mvol_1211.
Step 7: 3-Phospho-D-glyceroyl phosphate <=> 3-Phospho-D-glycerate. ATP + 3-Phospho-D-glycerate <=> ADP + 3-Phospho-D-glyceroyl phosphate (R01512, EC 2.7.2.3). Catalysed by phosphoglycerate kinase: Mvol_1101.
* Alternative to steps 6-7: D-Glyceraldehyde 3-phosphate => 3-Phospho-D-glycerate. D-Glyceraldehyde 3-phosphate + H2O + 2 Oxidized ferredoxin <=> 3-Phospho-D-glycerate + 2 H+ + 2 Reduced ferredoxin (R07159, EC 1.2.7.6). Catalysed by glyceraldehyde-3-phosphate dehydrogenase (ferredoxin): Mvol_0992.
Step 8: 3-Phospho-D-glycerate <=> 2-Phospho-D-glycerate. 2-Phospho-D-glycerate <=> 3-Phospho-D-glycerate (R01518, EC 5.4.2.12). Catalysed by 2,3-bisphosphoglycerate-independent phosphoglycerate mutase: Mvol_0766, Mvol_1483.
Step 9: 2-Phospho-D-glycerate <=> Phosphoenolpyruvate. 2-Phospho-D-glycerate <=> Phosphoenolpyruvate + H2O (R00658, EC 4.2.1.11). Catalysed by enolase 1/2/3: Mvol_1659.
Step 10: Phosphoenolpyruvate => Pyruvate. Reaction R00200. No gene is listed for this step.

Serine biosynthesis, glycerate-3P => serine (module M00020, partly present):
Step 1: 3-Phospho-D-glycerate => 3-Phosphonooxypyruvate. 3-Phospho-D-glycerate + NAD+ <=> 3-Phosphonooxypyruvate + NADH + H+ (R01513, EC 1.1.1.95). Catalysed by D-3-phosphoglycerate dehydrogenase / 2-oxoglutarate reductase: Mvol_1155.
Step 2: 3-Phosphonooxypyruvate => O-Phospho-L-serine. Reaction R04173. No gene is listed for this step.
Step 3: O-Phospho-L-serine => L-Serine. O-Phospho-L-serine + H2O <=> L-Serine + Orthophosphate (R00582, EC 3.1.3.3). Catalysed by phosphoserine phosphatase: Mvol_0837.

Further reactions:
* Acetoacetyl-CoA <=> Acetyl-CoA. 2 Acetyl-CoA <=> CoA + Acetoacetyl-CoA (R00238, EC 2.3.1.9). Catalysed by acetyl-CoA C-acetyltransferase: Mvol_0282.
* Pyruvate => Phosphoenolpyruvate. ATP + Pyruvate + H2O <=> AMP + Phosphoenolpyruvate + Orthophosphate (R00199, EC 2.7.9.2). Catalysed by pyruvate, water dikinase: Mvol_0206.
* D-Fructose 1,6-bisphosphate => D-Fructose 6-phosphate. D-Fructose 1,6-bisphosphate + H2O <=> D-Fructose 6-phosphate + Orthophosphate (R00762, EC 3.1.3.11). Catalysed by fructose 1,6-bisphosphate aldolase/phosphatase: Mvol_1197.
* Glycine => Ammonia. Glycine + Tetrahydrofolate + NAD+ <=> 5,10-Methylenetetrahydrofolate + Ammonia + CO2 + NADH + H+ (R01221, EC 1.4.1.27). Catalysed by dihydrolipoyl dehydrogenase: Mvol_0623.
* Acetate => Acetyl-CoA. ATP + Acetate + CoA <=> AMP + Diphosphate + Acetyl-CoA (R00235, EC 6.2.1.1). Catalysed by acetyl-CoA synthetase: Mvol_0721.
* CO2 <=> CO. CO + H2O + 2 Oxidized ferredoxin <=> CO2 + 2 Reduced ferredoxin + 2 H+ (R07157, EC 1.2.7.4). Catalysed by anaerobic carbon-monoxide dehydrogenase iron sulfur subunit: Mvol_1072, Mvol_1073; anaerobic carbon-monoxide dehydrogenase catalytic subunit: Mvol_0200.
* Dimethylamine => 2-(Methylthio)ethanesulfonate. Dimethylamine + Coenzyme M <=> 2-(Methylthio)ethanesulfonate + Methylamine (R09999, EC 2.1.1.247, 2.1.1.249). Catalysed by dimethylamine corrinoid protein: Mvol_1574.
* Dihydrolipoylprotein => Lipoylprotein. Dihydrolipoylprotein + NAD+ <=> Lipoylprotein + NADH + H+ (R03815, EC 1.8.1.4). Catalysed by dihydrolipoyl dehydrogenase: Mvol_0623.
* D-Ribose 5-phosphate <=> 5-Phospho-alpha-D-ribose 1-diphosphate. ATP + D-Ribose 5-phosphate <=> AMP + 5-Phospho-alpha-D-ribose 1-diphosphate (R01049, EC 2.7.6.1). Catalysed by ribose-phosphate pyrophosphokinase: Mvol_1643.
* Pyruvate => Acetyl-CoA. Pyruvate + CoA + NAD+ <=> Acetyl-CoA + CO2 + NADH + H+ (R00209, EC 1.2.1.104). Catalysed by dihydrolipoyl dehydrogenase: Mvol_0623.
* 2-Oxoglutarate => Succinyl-CoA. 2-Oxoglutarate + CoA + NAD+ <=> Succinyl-CoA + CO2 + NADH + H+ (R08549, EC 1.2.1.105). Catalysed by dihydrolipoyl dehydrogenase: Mvol_0623.
* alpha-D-Glucose 6-phosphate <=> beta-D-Fructose 6-phosphate (R02740, EC 5.3.1.9). Catalysed by glucose-6-phosphate isomerase: Mvol_0051, Mvol_0111.
* L-Serine => Ammonia + Pyruvate. L-Serine <=> Pyruvate + Ammonia (R00220, EC 4.3.1.17). Catalysed by L-serine dehydratase: Mvol_0778.
* Formylmethanofuran => Formate. Formylmethanofuran + H2O <=> Formate + Methanofuran (R08060, EC 1.2.7.12). Catalysed by formylmethanofuran dehydrogenase subunit A: Mvol_0741, Mvol_0874; formylmethanofuran dehydrogenase subunit B: Mvol_0743, Mvol_1269; formylmethanofuran dehydrogenase subunit C: Mvol_0742, Mvol_0873; formylmethanofuran dehydrogenase subunit D: Mvol_0875; 4Fe-4S ferredoxin: Mvol_0878; 4Fe-4S ferredoxin: Mvol_0877; 4Fe-4S ferredoxin: Mvol_0876; formylmethanofuran dehydrogenase subunit E: Mvol_0726, Mvol_0740.
* Formate => CO2. Formate + Coenzyme F420 <=> CO2 + Reduced coenzyme F420 (R10797, EC 1.17.98.3). Catalysed by formate dehydrogenase (coenzyme F420) beta subunit: Mvol_0702, Mvol_0818; formate dehydrogenase (coenzyme F420) alpha subunit: Mvol_0703, Mvol_0819.
* Links Coenzyme M + 5-Methyl-H4SPT and 2-(Methylthio)ethanesulfonate + Tetrahydrosarcinapterin. 5-Methyl-H4SPT + Coenzyme M + 2 Sodium cation(side 1) <=> Tetrahydrosarcinapterin + 2-(Methylthio)ethanesulfonate + 2 Sodium cation(side 2) (R12291, EC 7.2.1.4). Catalysed by tetrahydromethanopterin S-methyltransferase subunit A: Mvol_1133, Mvol_1134; tetrahydromethanopterin S-methyltransferase subunit B: Mvol_1132; tetrahydromethanopterin S-methyltransferase subunit C: Mvol_1131; tetrahydromethanopterin S-methyltransferase subunit D: Mvol_1130; tetrahydromethanopterin S-methyltransferase subunit E: Mvol_1129; tetrahydromethanopterin S-methyltransferase subunit G: Mvol_1135; tetrahydromethanopterin S-methyltransferase subunit H: Mvol_1136.

Modules complete in this genome:
* PRPP biosynthesis, ribose-5P => PRPP (M00005)
* Pentose phosphate pathway, non-oxidative phase, fructose-6P => ribose-5P (M00007)
* Incomplete reductive citrate cycle, acetyl-CoA => oxoglutarate (M00620)
* Methanogenesis, CO2 => methane (M00567)
* Pyruvate oxidation, pyruvate => acetyl-CoA (M00307)
